One subsystem of ModelinRefCondition_rib_D_c (bgoli/cbmpy-dev), a genome-scale metabolic model of an organism or community that the file does not name: 3 reactions.
The model file names no subsystems; reactions are grouped by the subsystem or pathway that their identifiers have in BiGG, VMH, KEGG or MetaCyc, so a group may be only a fragment of its pathway.

reaction | equation | compartment | EC | gene rule | PMID
2C-methyl-D-erythritol 2,4 cyclodiphosphate dehydratase | NADPH + 2-C-methyl-D-erythritol 2,4-cyclodiphosphate → H2O + NADP+ + 1-hydroxy-2-methyl-2-(E)-butenyl 4-diphosphate | cytosol | - | - | -
1-hydroxy-2-methyl-2-(E)-butenyl 4-diphosphate reductase (ipdp) | H+ + NADPH + 1-hydroxy-2-methyl-2-(E)-butenyl 4-diphosphate → H2O + NADP+ + Isopentenyl diphosphate | cytosol | 1.17.1.2 | - | -
1-hydroxy-2-methyl-2-(E)-butenyl 4-diphosphate reductase (dmpp) | H+ + NADPH + 1-hydroxy-2-methyl-2-(E)-butenyl 4-diphosphate → H2O + NADP+ + Dimethylallyl diphosphate | cytosol | 1.17.1.2 | - | -

Subsystem: Terpenoid backbone biosynthesis